626935.0 (lanl/friendlyNets): Exchange and demand reactions
Organism: Collinsella tanakaei
78 reactions.

Boundary reactions, extracellular space, both ways: L-methionine R-oxide; Pb; PPi; H+; Salicin; Cd2+; GLUM; D-Fructose; Cu2+; D-Mannitol; Cys-Gly; NH3; L-Arginine; Ornithine; Ni2+; Maltose; Phosphate; L-Methionine; Sucrose; Dulcose; D-Methionine; N-Acetyl-D-glucosamine; Gly-Cys; Ursin; LACT; Riboflavin; Amylotriose; Sorbitol; Heme; D-Mannose; Fe2+; Thyminose; Formate; Co2+; L-Methionine S-oxide; Hg2+; D-Glucose; TRHL; D-Ribose; Mg; Maltohexaose; K+; Thiamin; CELB; Ala-Ala; H2O; fe3; O2; CO2.
Boundary reactions, cytosol, leaves the system: Biomass; glycogen(n-1); S-Adenosyl-4-methylthio-2-oxobutanoate.
Boundary reactions, extracellular space, enters the system: NADP; Mn2+; gly-pro-L; Spermidine; Folate; L-Tryptophan; AMP; Adenosine; GSH; meso-2,6-Diaminopimelate; TTP; Zn2+; Ca2+; Putrescine; CoA; Ala-Leu; Ala-His; GTP; 8-Amino-7-oxononanoate; Cl-; Succinate; Deoxyguanosine; S-Adenosyl-L-methionine; 1,2-Diacyl-sn-glycerol dioctadecanoyl; fructoselysine.
Boundary reactions, extracellular space, leaves the system: 7-8-Diaminononanoate.